TCA cycle II (plants and fungi) in an organism or community that the file does not name
Subsystem of YL27 (AGStecher/OMM12-Resource), a genome-scale metabolic model of an organism or community that the file does not name. It holds 11 reactions and 5 genes.

1. (S)-malate:NAD+ oxidoreductase (rxn00248_c0), EC 1.1.1.37
   NAD + L-Malate ⇌ H+ + NADH + Oxaloacetate  (cytosol)
   Genes: QQR08684_1

2. Isocitrate:NAD+ oxidoreductase (decarboxylating) (rxn00505_c0), EC 1.1.1.87, 1.1.1.286
   NAD + Isocitrate → CO2 + NADH + 2-Oxoglutarate  (cytosol)

3. (S)-malate hydro-lyase (fumarate-forming) (rxn00799_c0), EC 4.2.1.2
   L-Malate ⇌ H2O + Fumarate  (cytosol)
   Genes: QQR08563_1

4. fumarate reductase (rxn08527_c0), EC 1.3.5.1
   Fumarate + Menaquinol 8 → Succinate + Menaquinone 8  (cytosol)
   Genes: QQR07851_1 and (QQR08270_1 or QQR10396_1)

5. Succinate:CoA ligase (ADP-forming) (rxn00285_c0), EC 6.2.1.5
   ATP + CoA + Succinate ⇌ ADP + Phosphate + Succinyl-CoA  (cytosol)

6. fumarate reductase complex (i.e. FRD, involved in anaerobic respiration, repressed in aerobic respiration) (rxn09272_c0), EC 1.3.5.1
   Succinate + Ubiquinone-8 → Fumarate + Ubiquinol-8  (cytosol)
   Genes: QQR08270_1 or QQR10396_1

7. fumarate reductase (rxn08528_c0), EC 1.3.5.1
   Fumarate + 2-Demethylmenaquinol 8 → Succinate + 2-Demethylmenaquinone 8  (cytosol)
   Genes: QQR07851_1 and (QQR08270_1 or QQR10396_1)

8. Succinic dehydrogenase (rxn09417_c0), EC 1.3.5.1
   Succinate + Ubiquinone-6 → Fumarate + Ubiquinol-6  (cytosol)
   Genes: QQR08270_1 or QQR10396_1

9. succinate dehydrogenase (menaquinol 7:0 proton) (rxn13706_c0), EC 1.3.5.1
   Fumarate [cytosol] + mql7 [extracellular space] ⇌ Succinate [cytosol] + Menaquinone 7 [extracellular space]
   Genes: QQR07851_1 and (QQR08270_1 or QQR10396_1)

10. succinate dehydrogenase (methylmenaquinol 7: 0proton) (rxn13707_c0), EC 1.3.5.1
   Fumarate [cytosol] + methymenaquinol 7 [extracellular space] → Succinate [cytosol] + methylmenaquinone 7 [extracellular space]
   Genes: QQR07851_1 and (QQR08270_1 or QQR10396_1)

11. Itaconate:CoA ligase (ADP-forming) (rxn01731_c0), EC 6.2.1.5
   H+ + ATP + CoA + Itaconate ⇌ ADP + Phosphate + Itaconyl-CoA  (cytosol)